Reactions with no subsystem in Roseobacter litoralis (strain ATCC 49566 / DSM 6996 / JCM 21268 / NBRC 15278 / OCh 149) (part 1 of 6)
Subsystem of Path2Models BMID000000141120, a genome-scale metabolic model of Roseobacter litoralis (strain ATCC 49566 / DSM 6996 / JCM 21268 / NBRC 15278 / OCh 149). It holds 907 reactions and 650 genes.

reaction | equation | compartment | EC | gene rule | PMID
MNXR14767_i: Cystathionine L-homocysteine-lyase (deaminating) | H2O + cystathionine ⇌ homocysteine zwitterion + NH4(+) + pyruvate | intracellular | 4.4.1.8 | RLO149_c034490 | -
MNXR2930_i | H(+) + 2 L-methionine zwitterion ⇌ S-methyl-L-methionine zwitterion + homocysteine zwitterion | intracellular | 2.1.1.10 | MetaCyc_GJEH_3883_MONOMER or MetaCyc_GJEH_3964_MONOMER | -
MNXR61902_i | H2O + a [protein]-L-glutamine ⇌ NH4(+) + peptidyl-glutamate | intracellular | 3.5.1.44 | MetaCyc_GJEH_2580_MONOMER | -
MNXR62022_i | methanol + peptidyl-glutamate ⇌ a protein-L-glutamate--O5-methyl-ester + H2O | intracellular | 3.1.1.61 | MetaCyc_GJEH_2581_MONOMER | -
MNXR61903_i | S-adenosyl-L-methionine + peptidyl-glutamate ⇌ a protein-L-glutamate--O5-methyl-ester + S-adenosyl-L-homocysteine | intracellular | 2.1.1.80 | MetaCyc_GJEH_1362_MONOMER | -
MNXR62408_i | H(+) + 2-O-methylguanosine2251 in 23S rRNA + S-adenosyl-L-homocysteine ⇌ guanosine2251 in 23S rRNA + S-adenosyl-L-methionine | intracellular | 2.1.1.185 | MetaCyc_GJEH_2610_MONOMER | -
MNXR32316_i | H(+) + S-adenosyl-L-homocysteine + acetate + precorrin-6A ⇌ precorrin-5(8-) + S-adenosyl-L-methionine + H2O | intracellular | 2.1.1.152 | MetaCyc_GJEH_628_MONOMER | -
MNXR37817_i | S-adenosyl-L-homocysteine + cobalt-precorrin-5A ⇌ S-adenosyl-L-methionine + cobalt-precorrin-4 | intracellular | 2.1.1.133 | MetaCyc_GJEH_625_MONOMER | -
MNXR37816_i | H(+) + S-adenosyl-L-methionine + cobalt-precorrin-3 ⇌ S-adenosyl-L-homocysteine + cobalt-precorrin-4 | intracellular | 2.1.1.131 | MetaCyc_GJEH_621_MONOMER | -
RXN-13826 | precorrin-7: C44H52N4O14 + S-adenosyl-L-methionine ⇌ precorrin-8X(7-) + S-adenosyl-L-homocysteine + 2 H(+) | intracellular | - | MetaCyc_GJEH_623_MONOMER | -
RXN-13824 | precorrin-6B + S-adenosyl-L-methionine ⇌ precorrin-7: C44H52N4O14 + S-adenosyl-L-homocysteine + CO(2) + 3 H(+) | intracellular | - | MetaCyc_GJEH_623_MONOMER | -
MNXR36765_i | 2 H(+) + precorrin-4(8-) + S-adenosyl-L-homocysteine ⇌ S-adenosyl-L-methionine + precorrin-3B | intracellular | 2.1.1.131 | MetaCyc_GJEH_621_MONOMER | -
MNXR37261_i | H2O + NAD(+) + precorrin-3B ⇌ H(+) + NADH(2-) + precorrin-3A(7-) + dioxygen | intracellular | 1.14.13.83 | MetaCyc_GJEH_618_MONOMER | -
MNXR4132_i: pyruvate:NAD+ 2-oxidoreductase (CoA-acetylating) | CoA + pyruvate + NAD(+) ⇌ NADH(2-) + CO(2) + acetyl-CoA(4-) | intracellular | 1.2.1.-, 1.2.1.51, 1.2.4.1, 1.8.1.4, 2.3.1.12 | RLO149_c007920 or RLO149_c014180 or RLO149_c014190 or RLO149_c014200 or RLO149_c014350 or RLO149_c031040 or RLO149_c032410 or RLO149_c032620 or RLO149_c032630 or RLO149_c032640 or MetaCyc_GJEH_3088_MONOMER | -
MNXR48676_i: Acetyl-CoA:carbon-dioxide ligase (ADP-forming) | acetyl-CoA(4-) + Carboxybiotin-carboxyl-carrier protein ⇌ malonyl-CoA(5-) + Holo-[carboxylase] | intracellular | 6.4.1.2 | RLO149_c002040 or RLO149_c015900 or RLO149_c015910 or RLO149_c042570 | -
MNXR48675_i: biotin-carboxyl-carrier-protein:carbon-dioxide ligase (ADP-forming) | ATP + bicarbonate + Holo-[carboxylase] ⇌ Carboxybiotin-carboxyl-carrier protein + ADP + phosphate | intracellular | 6.3.4.14 | RLO149_c015900 or RLO149_c002040 or RLO149_c015910 or RLO149_c042570 | -
R10219_i: Tetrahydrosarcinapterin + Acetyl-CoA <=> 5-Methyl-H4SPT + CoA + CO | 5,6,7,8-tetrahydrosarcinapterin + acetyl-CoA(4-) ⇌ 5-methyltetrahydrosarcinapterin(4-) + CoA + carbon monoxide(1+) | intracellular | 2.3.1.- | RLO149_c014540 or RLO149_c014560 or RLO149_c017450 or RLO149_c017460 or RLO149_c032240 | -
MNXR62018_i | H(+) + malonyl-CoA ⇌ CO(2) + acetyl-CoA(4-) | intracellular | 4.1.1.9 | MetaCyc_GJEH_728_MONOMER | -
MNXR22346_i | H2O + 3-[(3aS,4S,5R,7aS)-5-hydroxy-7a-methyl-1-oxo-octahydro-1H-inden-4-yl]-3-oxopropanoyl-CoA ⇌ H(+) + 3-[(3aS,4S,5R,7aS)-5-hydroxy-7a-methyl-1-oxo-octahydro-1H-indene-4-carboxylate + acetyl-CoA(4-) | intracellular | 3.1.2.- | - | -
MNXR62627_i | CoA + 3-oxohexanoyl-CoA ⇌ acetyl-CoA(4-) + butanoyl-CoA | intracellular | 2.3.1.16 | MetaCyc_GJEH_466_MONOMER | -
MNXR22325_i | CoA + 3,22-dioxochol-4-en-24-oyl-CoA ⇌ acetyl-CoA(4-) + 3-oxo-23,24-bisnorchol-4-en-22-oyl-CoA | intracellular | 2.3.1.16 | MetaCyc_GJEH_466_MONOMER | -
MNXR61995_i | CoA + 3-oxo-fatty acyl-CoA(4-) ⇌ acetyl-CoA(4-) + a 2,3,4-saturated fatty acyl CoA | intracellular | 2.3.1.16 | MetaCyc_GJEH_466_MONOMER | -
MNXR64197_i | H2O + a 2,3,4-saturated fatty acyl CoA ⇌ H(+) + CoA + a 2,3,4-saturated fatty acid | intracellular | 3.1.2.2 | - | -
MNXR64144_i | H2O + fatty aldehyde + NAD(+) ⇌ 2 H(+) + NADH(2-) + a 2,3,4-saturated fatty acid | intracellular | 1.2.1.- | - | -
MNXR61858_i | diphosphate(3-) + AMP + a 2,3,4-saturated fatty acyl CoA ⇌ CoA + ATP + a 2,3,4-saturated fatty acid | intracellular | 6.2.1.3 | MetaCyc_GJEH_729_MONOMER or MetaCyc_GJEH_1580_MONOMER or MetaCyc_GJEH_3815_MONOMER or MetaCyc_GJEH_4031_MONOMER | -
MNXR595_i: 2-Oxoglutarate dehydrogenase complex | CoA + 2-oxoglutarate + NAD(+) ⇌ NADH(2-) + CO(2) + succinyl-CoA(5-) | intracellular | 1.2.1.52, 1.2.4.2, 1.8.1.4, 2.3.1.61 | RLO149_c007920 or RLO149_c014350 or RLO149_c030990 or RLO149_c031000 or RLO149_c031040 | -
MNXR48459_i: 3-methyl-2-oxobutanoate:[dihydrolipoyllysine-residue (2-methylpropanoyl)transferase] lipoyllysine 2-oxidoreductase (decarboxylating, acceptor-2-methylpropanoylating) | H(+) + 3-methyl-2-oxobutanoate + Enzyme N6-(lipoyl)lysine ⇌ CO(2) + [Dihydrolipoyllysine-residue (2-methylpropanoyl)transferase] S-(2-methylpropanoyl)dihydrolipoyllysine | intracellular | 1.2.4.4 | RLO149_c015130 | -
MNXR48658_i: (S)-3-Methyl-2-oxopentanoate:[dihydrolipoyllysine-residue (2-methylpropanoyl)transferase] lipoyllysine 2-oxidoreductase (decarboxylating, acceptor-2-methylpropanoylating) | H(+) + (S)-3-methyl-2-oxovalerate + Enzyme N6-(lipoyl)lysine ⇌ CO(2) + [Dihydrolipoyllysine-residue (2-methylpropanoyl)transferase] S-(2-methylbutanoyl)dihydrolipoyllysine | intracellular | 1.2.4.4 | RLO149_c015130 | -
MNXR48460_i: 4-methyl-2-oxopentanoate:[dihydrolipoyllysine-residue (2-methylpropanoyl)transferase] lipoyllysine 2-oxidoreductase (decarboxylating, acceptor-2-methylpropanoylating) | H(+) + 4-methyl-2-oxopentanoate + Enzyme N6-(lipoyl)lysine ⇌ CO(2) + [Dihydrolipoyllysine-residue (2-methylpropanoyl)transferase] S-(3-methylbutanoyl)dihydrolipoyllysine | intracellular | 1.2.4.4 | RLO149_c015130 | -
MNXR48458_i: 2-oxoglutarate:[dihydrolipoyllysine-residue succinyltransferase]-lipoyllysine 2-oxidoreductase (decarboxylating, acceptor-succinylating) | 2 H(+) + 2-oxoglutarate + Enzyme N6-(lipoyl)lysine ⇌ CO(2) + [Dihydrolipoyllysine-residue succinyltransferase] S-succinyldihydrolipoyllysine | intracellular | 1.2.4.2 | RLO149_c007920 or RLO149_c014350 or RLO149_c030990 or RLO149_c031000 or RLO149_c031040 | -
MNXR55423_i: R09094 | H(+) + formate ⇌ CO(2) + H2 | intracellular | - | RLO149_c015390 or RLO149_c015400 or RLO149_c015410 or RLO149_c038420 | -
MNXR5662_i: RXN-13158.c | NAD(+) + (2R,3S)-3-isopropylmalate(2-) ⇌ NADH(2-) + CO(2) + 4-methyl-2-oxopentanoate | intracellular | 1.1.1.85 | RLO149_c000210 or RLO149_c006520 or MetaCyc_GJEH_21_MONOMER or MetaCyc_GJEH_652_MONOMER | -
MNXR61998_i | H(+) + 4-methyl-2-oxopentanoate + an [apo BCAA dehydrogenase E2 protein] N6-lipoyl-L-lysine ⇌ a [apo BCAA dehydrogenase E2 protein] N6-S-[3-methylbutanoyl]dihydrolipoyl-L-lysine + CO(2) | intracellular | 1.2.4.4 | - | -
MNXR61993_i | a [apo BCAA dehydrogenase E2 protein] N6-S-[3-methylbutanoyl]dihydrolipoyl-L-lysine + CoA ⇌ an [apo BCAA dehydrogenase E2 protein] N6-dihydrolipoyl-L-lysine + isovaleryl-CoA | intracellular | 2.3.1.168 | - | -
MNXR22918_i | H(+) + NADH(2-) + an [apo BCAA dehydrogenase E2 protein] N6-lipoyl-L-lysine ⇌ an [apo BCAA dehydrogenase E2 protein] N6-dihydrolipoyl-L-lysine + NAD(+) | intracellular | 1.8.1.4 | MetaCyc_GJEH_1424_MONOMER or MetaCyc_GJEH_3088_MONOMER or MetaCyc_GJEH_3300_MONOMER | -
MNXR19382_i | isobutyryl-CoA + an [apo BCAA dehydrogenase E2 protein] N6-dihydrolipoyl-L-lysine ⇌ an [apo BCAA dehydrogenase E2 protein] N6-S-[2-methylpropanoyl]dihydrolipoyl-L-lysine + CoA | intracellular | 2.3.1.168 | - | -
MNXR61463_i | H(+) + 3-methyl-2-oxobutanoate + an [apo BCAA dehydrogenase E2 protein] N6-lipoyl-L-lysine ⇌ an [apo BCAA dehydrogenase E2 protein] N6-S-[2-methylpropanoyl]dihydrolipoyl-L-lysine + CO(2) | intracellular | 1.2.4.4 | - | -
MNXR16307_i: 4-(phosphonooxy)threonine:NAD oxidoreductase | NADH(2-) + 3-ammonio-2-oxopropyl phosphate(1-) + CO(2) ⇌ 4-(phosphonooxy)-L-threonine + NAD(+) | intracellular | 1.1.1.262 | MetaCyc_GJEH_2336_MONOMER | -
MNXR2968_i: L-Histidinol:NAD+ oxidoreductase | 3 H(+) + 2 NADH(2-) + L-histidine zwitterion ⇌ L-histidinol(1+) + H2O + 2 NAD(+) | intracellular | 1.1.1.23 | RLO149_c002700 or MetaCyc_GJEH_270_MONOMER or MetaCyc_GJEH_488_MONOMER or MetaCyc_GJEH_637_MONOMER | -
MNXR22320_i | H(+) + NADH(2-) + 3,24-dioxocholest-4-en-26-oyl-CoA ⇌ NAD(+) + 24-hydroxy-3-oxocholest-4-en-26-oyl-CoA | intracellular | 1.1.1.35 | MetaCyc_GJEH_2022_MONOMER or MetaCyc_GJEH_4291_MONOMER or MetaCyc_GJEH_464_MONOMER or MetaCyc_GJEH_2360_MONOMER | -
MNXR3463_i: S-(hydroxymethyl)mycothiol:NAD+ oxidoreductase | H(+) + NADH(2-) + S-formylmycothiol ⇌ S-(hydroxymethyl)mycothiol + NAD(+) | intracellular | 1.1.1.306 | MetaCyc_GJEH_497_MONOMER | -
MNXR55548_i: Dihydrolipoamide:NAD+ oxidoreductase | H(+) + NADH(2-) + lipoamide ⇌ (R)-dihydrolipoamide + NAD(+) | intracellular | 1.8.1.4 | MetaCyc_GJEH_1424_MONOMER or MetaCyc_GJEH_3088_MONOMER or MetaCyc_GJEH_3300_MONOMER | -
MNXR55828_i | (R)-dihydrolipoamide + acetyl-CoA(4-) ⇌ CoA + S-acetyldihydrolipoamide | intracellular | 2.3.1.12 | MetaCyc_GJEH_1407_MONOMER | -
MNXR24110_i | H(+) + NADH(2-) + a [pyruvate dehydrogenase E2 protein] N6-lipoyl-L-lysine ⇌ a [pyruvate dehydrogenase E2 protein] N6-dihydrolipoyl-L-lysine + NAD(+) | intracellular | 1.8.1.4 | MetaCyc_GJEH_1424_MONOMER or MetaCyc_GJEH_3088_MONOMER or MetaCyc_GJEH_3300_MONOMER | -
MNXR24111_i | CoA + a [pyruvate dehydrogenase E2 protein] N6-S-acetyldihydrolipoyl-L-lysine ⇌ a [pyruvate dehydrogenase E2 protein] N6-dihydrolipoyl-L-lysine + acetyl-CoA(4-) | intracellular | 2.3.1.12 | MetaCyc_GJEH_1407_MONOMER | -
MNXR63113_i | CoA + 3-oxodecanoyl-CoA ⇌ acetyl-CoA(4-) + octanoyl-CoA(4-) | intracellular | 2.3.1.16 | - | -
MNXR21332_i | CoA + 4-hydroxybenzoyl-acetyl-CoA ⇌ acetyl-CoA(4-) + 4-hydroxybenzoyl-CoA(4-) | intracellular | 2.3.1.16 | MetaCyc_GJEH_466_MONOMER | -
MNXR63000_i | H(+) + CoA + H2O + N-acetylglutaminylglutamine ⇌ acetyl-CoA(4-) + 2 L-glutamine zwitterion | intracellular | - | - | -
MNXR63950_i | CoA + 3-oxo-5,6-dehydrosuberyl-CoA ⇌ acetyl-CoA(4-) + 2,3-dehydroadipyl-CoA | intracellular | 2.3.1.16, 2.3.1.n11 | MetaCyc_GJEH_4421_MONOMER | -
MNXR63951_i | H2O + 2,3-dehydroadipyl-CoA ⇌ 3-hydroxyadipyl-CoA | intracellular | 4.2.1.17 | MetaCyc_GJEH_2425_MONOMER or MetaCyc_GJEH_2951_MONOMER or MetaCyc_GJEH_4067_MONOMER or MetaCyc_GJEH_4098_MONOMER or MetaCyc_GJEH_4268_MONOMER or MetaCyc_GJEH_4426_MONOMER | -
MNXR55229_i | 3 H(+) + acetyl-CoA(4-) + 3-hydroxyadipyl-CoA ⇌ CoA + 2-[(1R,6S)-1,6-dihydroxycyclohexa-2,4-dien-1-yl]acetyl-coA + 2 H2O | intracellular | - | MetaCyc_GJEH_2951_MONOMER or MetaCyc_GJEH_4268_MONOMER or MetaCyc_GJEH_4426_MONOMER | -
MNXR63213_i | CoA + 3-oxoadipyl-CoA(5-) ⇌ acetyl-CoA(4-) + succinyl-CoA | intracellular | 2.3.1.174 | MetaCyc_GJEH_4421_MONOMER | -
MNXR61480_i | CO(2) + 2 reduced ferredoxin + succinyl-CoA ⇌ CoA + 2 oxidized ferredoxin + 2-oxoglutarate | intracellular | 1.2.7.3 | - | -
MNXR62712_i | H(+) + 2-oxoglutarate + an aminated amine donor ⇌ L-glutamate + a deaminated amine donor | intracellular | 2.6.1.- | - | -
MNXR61343_i: L-glutamate:ferredoxin oxidoreductase (deaminating) | 3 H(+) + NH4(+) + 2 reduced ferredoxin + 2-oxoglutarate ⇌ 2 oxidized ferredoxin + H2O + L-glutamate | intracellular | 1.4.7.1 | MetaCyc_GJEH_4469_MONOMER | -
MNXR2293_i: Ferredoxin:NADP+ oxidoreductase | H(+) + 2 reduced ferredoxin + NADP(+) ⇌ 2 oxidized ferredoxin + NADPH | intracellular | 1.18.1.2 | MetaCyc_GJEH_3145_MONOMER or MetaCyc_GJEH_1448_MONOMER | -
MNXR56779_i: hydrogen:ferredoxin oxidoreductase | 2 H(+) + reduced ferredoxin ⇌ oxidized ferredoxin + H2 | intracellular | 1.12.7.2, 1.12.99.- | - | -
MNXR61180_i: plastocyanin:ferredoxin oxidoreductase (light-dependent) | reduced ferredoxin + an oxidized plastocyanin ⇌ oxidized ferredoxin + hnu + a reduced plastocyanin | intracellular | 1.97.1.12 | - | -
MNXR26753_i | 2 plastoquinol-9 + dioxygen ⇌ 2 plastoquinone-9 + 2 H2O + 4 hnu | intracellular | 1.10.3.9 | - | -
MNXR22015_i | plastoquinol-9 + 9,9',15-tri-cis-zeta-carotene ⇌ plastoquinone-9 + 15,9'-di-cis-phytofluene | intracellular | 1.3.5.5 | MetaCyc_GJEH_4435_MONOMER | -
MNXR22014_i | plastoquinol-9 + 15,9'-di-cis-phytofluene ⇌ plastoquinone-9 + 15-cis-phytoene | intracellular | 1.3.5.5 | MetaCyc_GJEH_4435_MONOMER | -
MNXR21412_i | 2 plastoquinol-9 + 9,9',15-tri-cis-zeta-carotene ⇌ 2 plastoquinone-9 + 15-cis-phytoene | intracellular | 1.3.5.5 | MetaCyc_GJEH_4435_MONOMER | -
MNXR62581_i | H(+) + plastoquinone-9 + NADPH ⇌ plastoquinol-9 + NADP(+) | intracellular | 1.6.5.2 | - | -
MNXR60778_i: Plastoquinol:oxidized-plastocyanin oxidoreductase | 2 H(+) + plastoquinol-9 + 2 an oxidized plastocyanin ⇌ 4 H(+) + plastoquinone-9 + 2 a reduced plastocyanin | intracellular | 1.10.9.1, 1.10.99.1 | - | -
MNXR61626_i | H(+) + NADPH + acetoacetyl-CoA ⇌ (S)-3-hydroxybutanoyl-CoA(4-) + NADP(+) | intracellular | 1.1.1.157 | MetaCyc_GJEH_3381_MONOMER | -
MNXR62429_i | H(+) + NADH(2-) + acetoacetyl-CoA ⇌ (S)-3-hydroxybutanoyl-CoA(4-) + NAD(+) | intracellular | 1.1.1.35 | MetaCyc_GJEH_2022_MONOMER or MetaCyc_GJEH_4291_MONOMER or MetaCyc_GJEH_464_MONOMER or MetaCyc_GJEH_2360_MONOMER | -
MNXR22917_i | H(+) + NADH(2-) + a [2-oxoglutarate dehydrogenase E2 protein] N6-lipoyl-L-lysine ⇌ a [2-oxoglutarate dehydrogenase E2 protein] N6-dihydrolipoyl-L-lysine + NAD(+) | intracellular | 1.8.1.4 | MetaCyc_GJEH_1424_MONOMER or MetaCyc_GJEH_3088_MONOMER or MetaCyc_GJEH_3300_MONOMER | -
MNXR63852_i | H(+) + a [2-oxoglutarate dehydrogenase E2 protein] N6-dihydrolipoyl-L-lysine + succinyl-CoA ⇌ CoA + a [2-oxoglutarate dehydrogenase E2 protein] N6-S-succinyldihydrolipoyl-L-lysine | intracellular | 2.3.1.61 | MetaCyc_GJEH_3084_MONOMER | -
MNXR19607_i | 2 H(+) + a [2-oxoglutarate dehydrogenase E2 protein] N6-lipoyl-L-lysine + 2-oxoglutarate ⇌ a [2-oxoglutarate dehydrogenase E2 protein] N6-S-succinyldihydrolipoyl-L-lysine + CO(2) | intracellular | 1.2.4.2 | MetaCyc_GJEH_3083_MONOMER | -
MNXR55115_i | H(+) + H(+) + 3-ureido-isobutyrate + H2O ⇌ CO(2) + NH4(+) + (R)-3-aminoisobutyric acid zwitterion | intracellular | 3.5.1.6 | - | -
MNXR61624_i | CoA + 4-methyl-2-oxopentanoate + NAD(+) ⇌ NADH(2-) + CO(2) + isovaleryl-CoA | intracellular | 1.2.1.- | MetaCyc_GJEH_3088_MONOMER | -
MNXR63858_i | an oxidized electron-transfer flavoprotein + isovaleryl-CoA ⇌ a reduced electron-transfer flavoprotein + 3-methylcrotonyl-CoA | intracellular | 1.3.8.4 | MetaCyc_GJEH_2502_MONOMER | -
MNXR20180_i | crotonoyl-CoA(4-) + a reduced electron-transfer flavoprotein ⇌ an oxidized electron-transfer flavoprotein + butanoyl-CoA | intracellular | 1.3.8.1 | MetaCyc_GJEH_769_MONOMER | -
MNXR62994_i | an oxidized electron-transfer flavoprotein + a short-chain 2,3,4-saturated fatty acyl CoA ⇌ a reduced electron-transfer flavoprotein + a short-chain trans-2,3-dehydroacyl-CoA | intracellular | 1.3.8.1 | MetaCyc_GJEH_769_MONOMER | -
MNXR19294_i | H2O + an oxidized electron-transfer flavoprotein + dimethylaminium ⇌ a reduced electron-transfer flavoprotein + methylammonium + formaldehyde | intracellular | 1.5.8.1 | MetaCyc_GJEH_334_MONOMER | -
MNXR61470_i | a reduced electron-transfer flavoprotein + L-glutamine residue ⇌ an ubiquinol + an oxidized electron-transfer flavoprotein | intracellular | 1.5.5.1 | MetaCyc_GJEH_2744_MONOMER | -
MNXR63940_i | nitrite + H2O + L-glutamine residue ⇌ an ubiquinol + nitrate | intracellular | 1.7.99.4 | MetaCyc_GJEH_3956_MONOMER | -
MNXR63948_i | (S)-dihydroorotate + L-glutamine residue ⇌ an ubiquinol + orotate | intracellular | 1.3.5.2, 1.3.99.11 | MetaCyc_GJEH_477_MONOMER | -
MNXR61449_i | 2 a reduced c-type cytochrome + L-glutamine residue ⇌ an ubiquinol + 2 ferricytochrome c | intracellular | 1.10.2.2 | MetaCyc_GJEH_2102_MONOMER or MetaCyc_GJEH_4013_MONOMER or MetaCyc_GJEH_4604_MONOMER | -
MNXR64189_i | succinate(2-) + L-glutamine residue ⇌ an ubiquinol + fumarate(2-) | intracellular | 1.3.5.1 | MetaCyc_GJEH_3065_MONOMER or MetaCyc_GJEH_3066_MONOMER | -
MNXR61961_i | beta-D-glucose + L-glutamine residue ⇌ an ubiquinol + D-glucono-1,5-lactone | intracellular | 1.1.5.2 | - | -
MNXR62271_i | ethanol + L-glutamine residue ⇌ an ubiquinol + acetaldehyde | intracellular | 1.1.5.5 | MetaCyc_GJEH_373_MONOMER or MetaCyc_GJEH_376_MONOMER or MetaCyc_GJEH_574_MONOMER or MetaCyc_GJEH_2218_MONOMER or MetaCyc_GJEH_2297_MONOMER | -
MNXR63984_i | H(+) + an ubiquinol + (S)-1-pyrroline-5-carboxylate ⇌ L-proline + L-glutamine residue | intracellular | - | MetaCyc_GJEH_2033_MONOMER | -
MNXR63900_i | L-glutamine residue + sn-glycerol 3-phosphate(2-) ⇌ an ubiquinol + glycerone phosphate | intracellular | 1.1.5.3 | - | -
MNXR62045_i | 5 H(+) + NADH(2-) + L-glutamine residue ⇌ 4 H(+) + an ubiquinol + NAD(+) | intracellular | 1.6.5.3 | MetaCyc_GJEH_1574_MONOMER | -
MNXR21696_i | H(+) + an ubiquinol + S-adenosyl-L-homocysteine ⇌ S-adenosyl-L-methionine + a demethylated ubiquinol | intracellular | 2.1.1.64 | MetaCyc_GJEH_4175_MONOMER | -
MNXR4115_i | H(+) + precorrin-3A(7-) + S-adenosyl-L-homocysteine ⇌ S-adenosyl-L-methionine + precorrin-2(7-) | intracellular | 2.1.1.130 | MetaCyc_GJEH_620_MONOMER | -
MNXR6043_i | S-adenosyl-L-homocysteine + precorrin-2(7-) ⇌ S-adenosyl-L-methionine + precorrin-1(8-) | intracellular | 2.1.1.107 | MetaCyc_GJEH_3121_MONOMER | -
MNXR5475_i: S-adenosyl-L-methionine:uroporphyrinogen-III C-methyltransferase | H(+) + S-adenosyl-L-homocysteine + precorrin-1(8-) ⇌ S-adenosyl-L-methionine + uroporphyrinogen III(8-) | intracellular | 2.1.1.107 | MetaCyc_GJEH_3121_MONOMER | -
MNXR5286_i | H(+) + 2 S-adenosyl-L-homocysteine + precorrin-2(7-) ⇌ 2 S-adenosyl-L-methionine + uroporphyrinogen III(8-) | intracellular | 2.1.1.107 | MetaCyc_GJEH_3121_MONOMER | -
MNXR57541_i | H(+) + S-adenosyl-L-homocysteine + N1-methylguanine9 in tRNA ⇌ guanine9 in tRNA + S-adenosyl-L-methionine | intracellular | 2.1.1.221 | MetaCyc_GJEH_3454_MONOMER | -
MNXR57540_i | H(+) + S-adenosyl-L-homocysteine + N1-methylguanine37 in tRNA ⇌ guanine37 in tRNA + S-adenosyl-L-methionine | intracellular | 2.1.1.228 | MetaCyc_GJEH_3454_MONOMER | -
MNXR19362_i: S-Adenosyl-L-methionine:unsaturated-phospholipid methyltransferase (cyclizing) | H(+) + S-adenosyl-L-homocysteine + a phospholipid cyclopropane fatty acid ⇌ a phospholipid olefinic fatty acid + S-adenosyl-L-methionine | intracellular | 2.1.1.79 | MetaCyc_GJEH_2213_MONOMER | -
MNXR24845_i | S-adenosyl-L-homocysteine + N7-methylguanine46 in tRNA ⇌ guanine46 in tRNA + S-adenosyl-L-methionine | intracellular | 2.1.1.33 | MetaCyc_GJEH_517_MONOMER | -
MNXR8095_i: S-adenosyl-L-methionine:fluoride adenosyltransferase | 5'-deoxy-5'-fluoroadenosine + L-methionine zwitterion ⇌ S-adenosyl-L-methionine + fluoride | intracellular | 2.5.1.63 | - | -
MNXR9911_i: R02857 | H(+) + glycolate + fluoride ⇌ fluoroacetate + H2O | intracellular | 3.8.1.3 | MetaCyc_GJEH_1599_MONOMER | -
MNXR8037_i: fluoroacetaldehyde:NAD+ oxidoreductase | H2O + fluoroacetaldehyde + NAD(+) ⇌ 2 H(+) + NADH(2-) + fluoroacetate | intracellular | 1.2.1.69 | - | -
MNXR61473_i | H(+) + NADH(2-) + a [lipoyl-carrier protein] N6-lipoyl-L-lysine ⇌ a [lipoyl-carrier protein] N6-dihydrolipoyl-L-lysine + NAD(+) | intracellular | 1.8.1.4 | MetaCyc_GJEH_1424_MONOMER or MetaCyc_GJEH_3088_MONOMER or MetaCyc_GJEH_3300_MONOMER | -
MNXR23378_i | H(+) + NADH(2-) + a [glycine-cleavage complex H protein] N6-lipoyl-L-lysine ⇌ a [glycine-cleavage complex H protein] N6-dihydrolipoyl-L-lysine + NAD(+) | intracellular | 1.8.1.4 | - | -
MNXR20390_i | a [glycine-cleavage complex H protein] N6-aminomethyldihydrolipoyl-L-lysine + (6S)-5,6,7,8-tetrahydrofolate ⇌ a [glycine-cleavage complex H protein] N6-dihydrolipoyl-L-lysine + NH4(+) + (6R)-5,10-methylenetetrahydrofolate | intracellular | 2.1.2.10 | MetaCyc_GJEH_3539_MONOMER | -
MNXR61490_i | H(+) + a tRNA containing 5-methyluridine54 + (6S)-5,6,7,8-tetrahydrofolate + FAD ⇌ (6R)-5,10-methylenetetrahydrofolate + FADH2 + a tRNA uridine54 | intracellular | 2.1.1.74 | MetaCyc_GJEH_1936_MONOMER | -
MNXR18591_i: R09093 | (6R)-5,10-methylenetetrahydrofolate + H2O ⇌ formaldehyde + (6S)-5,6,7,8-tetrahydrofolate | intracellular | - | - | -
MNXR4427_i: methanol:hydrogen-peroxide oxidoreductase | 2 H2O + formaldehyde ⇌ methanol + hydrogen peroxide | intracellular | 1.11.1.21, 1.11.1.6, 1.11.1.7 | RLO149_c013290 | -
MNXR21002_i | H(+) + methanol + indole-3-acetate ⇌ methyl indole-3-acetate + H2O | intracellular | 3.1.1.1 | MetaCyc_GJEH_2386_MONOMER | -
MNXR62209_i | H2O + methyl (-)-jasmonate ⇌ H(+) + methanol + jasmonate | intracellular | 3.1.1.1 | MetaCyc_GJEH_2386_MONOMER | -
MNXR24752_i | H(+) + methanol + salicylate ⇌ methyl salicylate + H2O | intracellular | 3.1.1.1 | MetaCyc_GJEH_2386_MONOMER | -
MNXR20309_i | H2O + an oxidized electron-transfer flavoprotein + N,N-dimethylglycine zwitterion ⇌ a reduced electron-transfer flavoprotein + sarcosine + formaldehyde | intracellular | 1.5.8.4 | MetaCyc_GJEH_4483_MONOMER or MetaCyc_GJEH_2308_MONOMER or MetaCyc_GJEH_2776_MONOMER or MetaCyc_GJEH_3420_MONOMER or MetaCyc_GJEH_3884_MONOMER | -
MNXR36760_i | an oxidized electron-transfer flavoprotein + 2-methylbutanoyl-CoA ⇌ a reduced electron-transfer flavoprotein + 2-methylbut-2-enoyl-CoA | intracellular | 1.3.8.5 | - | -
MNXR63112_i | an oxidized electron-transfer flavoprotein + decanoyl-CoA ⇌ a reduced electron-transfer flavoprotein + trans-dec-2-enoyl-CoA | intracellular | 1.3.8.7 | MetaCyc_GJEH_74_MONOMER or MetaCyc_GJEH_468_MONOMER or MetaCyc_GJEH_469_MONOMER or MetaCyc_GJEH_482_MONOMER or MetaCyc_GJEH_1200_MONOMER or MetaCyc_GJEH_1201_MONOMER or MetaCyc_GJEH_1723_MONOMER or MetaCyc_GJEH_2759_MONOMER or MetaCyc_GJEH_2989_MONOMER or MetaCyc_GJEH_3394_MONOMER or MetaCyc_GJEH_4071_MONOMER or MetaCyc_GJEH_4305_MONOMER | -
MNXR62459_i | an oxidized electron-transfer flavoprotein + a medium-chain 2,3,4-saturated fatty acyl CoA ⇌ a reduced electron-transfer flavoprotein + a medium-chain trans-2,3-dehydroacyl-CoA | intracellular | 1.3.8.7 | MetaCyc_GJEH_74_MONOMER or MetaCyc_GJEH_468_MONOMER or MetaCyc_GJEH_469_MONOMER or MetaCyc_GJEH_482_MONOMER or MetaCyc_GJEH_1200_MONOMER or MetaCyc_GJEH_1201_MONOMER or MetaCyc_GJEH_1723_MONOMER or MetaCyc_GJEH_2759_MONOMER or MetaCyc_GJEH_2989_MONOMER or MetaCyc_GJEH_3394_MONOMER or MetaCyc_GJEH_4071_MONOMER or MetaCyc_GJEH_4305_MONOMER | -
MNXR61857_i | an oxidized electron-transfer flavoprotein + a 2,3,4-saturated fatty acyl CoA ⇌ a reduced electron-transfer flavoprotein + a trans-2-enoyl-CoA | intracellular | 1.3.8.- | MetaCyc_GJEH_74_MONOMER or MetaCyc_GJEH_468_MONOMER or MetaCyc_GJEH_469_MONOMER or MetaCyc_GJEH_482_MONOMER or MetaCyc_GJEH_1200_MONOMER or MetaCyc_GJEH_1201_MONOMER or MetaCyc_GJEH_1723_MONOMER or MetaCyc_GJEH_2759_MONOMER or MetaCyc_GJEH_2989_MONOMER or MetaCyc_GJEH_3394_MONOMER or MetaCyc_GJEH_4071_MONOMER or MetaCyc_GJEH_4305_MONOMER | -
MNXR24757_i | H2O + an oxidized electron-transfer flavoprotein + sarcosine ⇌ a reduced electron-transfer flavoprotein + glycine + formaldehyde | intracellular | 1.5.8.3 | MetaCyc_GJEH_3882_MONOMER | -
MNXR61836_i | H(+) + glycine + succinyl-CoA ⇌ CoA + CO(2) + 5-aminolevulinate | intracellular | 2.3.1.37 | MetaCyc_GJEH_4511_MONOMER or MetaCyc_GJEH_666_MONOMER or MetaCyc_GJEH_1601_MONOMER or MetaCyc_GJEH_3111_MONOMER | -
MNXR16285_i: N-carbamoyl-L-amino acid amidohydrolase | CO(2) + NH4(+) + an L-amino acid ⇌ N-carbamoyl-L-amino acid + H2O | intracellular | 3.5.1.87 | MetaCyc_GJEH_2316_MONOMER | -
MNXR62640_i | 2 H(+) + 2-Methyl-4-amino-5-hydroxymethylpyrimidine diphosphate + 2-(2-carboxy-4-methylthiazol-5-yl)ethyl phosphate ⇌ diphosphate(3-) + CO(2) + thiamine(1+) monophosphate(2-) | intracellular | 2.5.1.3 | MetaCyc_GJEH_854_MONOMER or MetaCyc_GJEH_3939_MONOMER | -
MNXR62641_i | 2 H(+) + 2-Methyl-4-amino-5-hydroxymethylpyrimidine diphosphate + (R,Z)- 2-(2-carboxy-4-methylthiazol-5(2H)-ylidene)ethyl phosphate ⇌ diphosphate(3-) + CO(2) + thiamine(1+) monophosphate(2-) | intracellular | 2.5.1.3 | MetaCyc_GJEH_854_MONOMER or MetaCyc_GJEH_3939_MONOMER | -
MNXR3956_i: 3-methyl-2-oxobutanoate:NAD+ oxidoreductase (CoA-mehtylpropanoylating) | CoA + 3-methyl-2-oxobutanoate + NAD(+) ⇌ NADH(2-) + CO(2) + isobutyryl-CoA | intracellular | 1.2.1.25 | MetaCyc_GJEH_3246_MONOMER | -
MNXR63289_i | H(+) + 2-acetyllactate + an oxidized electron acceptor ⇌ CO(2) + butane-2,3-dione + AH2 | intracellular | - | - | -
MNXR56677_i: succinate:acceptor oxidoreductase | AH2 + fumarate(2-) ⇌ succinate(2-) + an oxidized electron acceptor | intracellular | 1.3.99.1 | RLO149_c030780 or RLO149_c030800 or RLO149_c030810 or RLO149_c030820 or MetaCyc_GJEH_3065_MONOMER or MetaCyc_GJEH_3062_MONOMER or MetaCyc_GJEH_3064_MONOMER | -
MNXR62680_i | AH2 + (2E)-3-[(3aS,4S,5R,7aS)-5-hydroxy-7a-methyl-1-oxo-octahydro-1H-inden-4-yl]prop-2-enoyl-CoA ⇌ 5-hydroxy-3-[(3aS,4S,5R,7aS)-7a-methyl-1,5-dioxo-octahydro-1H-inden-4-yl]propanoyl-CoA + an oxidized electron acceptor | intracellular | 1.3.99.- | MetaCyc_GJEH_4071_MONOMER | -
MNXR22342_i | H(+) + NADPH + 3-[(3aS,4S,7aS)-7a-methyl-1,5-dioxo-octahydro-1H-inden-4-yl]propanoyl-CoA ⇌ 5-hydroxy-3-[(3aS,4S,5R,7aS)-7a-methyl-1,5-dioxo-octahydro-1H-inden-4-yl]propanoyl-CoA + NADP(+) | intracellular | 1.1.1.145 | - | -
MNXR32099_i | H(+) + NADPH + precorrin-6A ⇌ NADP(+) + precorrin-6B | intracellular | 1.3.1.54 | MetaCyc_GJEH_2388_MONOMER or MetaCyc_GJEH_622_MONOMER | -
MNXR2261_i: reduced-riboflavin:NADP+ oxidoreductase | 2 H(+) + riboflavin + NADPH ⇌ H(+) + reduced riboflavin + NADP(+) | intracellular | 1.5.1.30, 1.5.1.41 | MetaCyc_GJEH_177_MONOMER | -
RXN-14050 | 1-pyrroline-3-hydroxy-5-carboxylate + NADP(+) + 2 H2O ⇌ NADPH + H(+) + 4-hydroxy-L-glutamate: C5H8NO5 | intracellular | - | MetaCyc_GJEH_2034_MONOMER or MetaCyc_GJEH_2100_MONOMER | -
MNXR7181_i: D-Gluconate:NADP+ 5-oxidoreductase | H(+) + NADPH + 5-dehydro-D-gluconate ⇌ D-gluconate + NADP(+) | intracellular | 1.1.1.69 | MetaCyc_GJEH_636_MONOMER or MetaCyc_GJEH_304_MONOMER | -
MNXR6719_i | H(+) + NADPH + 5-dehydro-D-gluconate ⇌ L-idonate + NADP(+) | intracellular | 1.1.1.128, 1.1.1.264 | MetaCyc_GJEH_251_MONOMER or MetaCyc_GJEH_303_MONOMER | -
MNXR21918_i | H(+) + NADH(2-) + 5-dehydro-D-gluconate ⇌ L-idonate + NAD(+) | intracellular | 1.1.1.264, 1.1.1.n8 | MetaCyc_GJEH_251_MONOMER or MetaCyc_GJEH_303_MONOMER | -
RXN0-7021 | 2-dehydro-L-idonate + NADPH + H(+) ⇌ L-idonate + NADP(+) | intracellular | - | MetaCyc_GJEH_3657_MONOMER | -
MNXR23456_i | H(+) + tetrahydrogeranylgeranyl-bacteriochlorophyll a + NADPH ⇌ bacteriochlorophyll a + NADP(+) | intracellular | - | MetaCyc_GJEH_4493_MONOMER | -
MNXR23455_i | H(+) + dihydrogeranylgeranyl-bacteriochlorophyll a + NADPH ⇌ tetrahydrogeranylgeranyl-bacteriochlorophyll a + NADP(+) | intracellular | - | MetaCyc_GJEH_4493_MONOMER | -
MNXR23454_i | H(+) + geranylgeranyl-bacteriochlorophyll a + NADPH ⇌ dihydrogeranylgeranyl-bacteriochlorophyll a + NADP(+) | intracellular | - | MetaCyc_GJEH_4493_MONOMER | -
MNXR35716_i: NADPH2:quinone oxidoreductase | a quinone + NADPH ⇌ NADP(+) + semiquinone | intracellular | 1.6.5.5 | MetaCyc_GJEH_243_MONOMER or MetaCyc_GJEH_244_MONOMER | -
MNXR37828_i | 3 H(+) + NADP(+) + divinyl protochlorophyllide a ⇌ NADPH + 131-oxo-magnesium-protoporphyrin IX 13-monomethyl ester | intracellular | 1.14.13.- | MetaCyc_GJEH_3001_MONOMER | -
MNXR37827_i | 3 H(+) + NADP(+) + 131-oxo-magnesium-protoporphyrin IX 13-monomethyl ester ⇌ NADPH + 131-hydroxy-magnesium-protoporphyrin IX 13-monomethyl ester | intracellular | 1.14.13.- | MetaCyc_GJEH_3001_MONOMER | -
MNXR52397_i | H2O + NADPH + magnesium-protoporphyrin IX 13-monomethyl ester ⇌ 3 H(+) + NADP(+) + 131-hydroxy-magnesium-protoporphyrin IX 13-monomethyl ester | intracellular | 1.14.13.- | MetaCyc_GJEH_3001_MONOMER | -